One subsystem of Lactobacillus florum 2F (Tjmoutinho/Lactobacillus), a genome-scale metabolic model of Fructilactobacillus florum: 38 reactions and 33 genes.
The model file names no subsystems; reactions are grouped by the subsystem or pathway that their identifiers have in BiGG, VMH, KEGG or MetaCyc, so a group may be only a fragment of its pathway.

1. ATP:CMP phosphotransferase, EC 2.7.4.14, 2.7.4.25
   ATP + CMP + H+ <-> ADP + CDP  (cytosol)
   Genes: 1221537_._3_._peg_._983

2. 2'-Deoxycytidine diphosphate:oxidized-thioredoxin 2'-oxidoreductase, EC 1.17.4.1
   CDP + trdrd -> H2O + dCDP + trdox  (cytosol)
   Genes: 1221537_._3_._peg_._115 and 1221537_._3_._peg_._1196 and 1221537_._3_._peg_._1197

3. ATP:dCMP phosphotransferase, EC 2.7.4.14, 2.7.4.25
   ATP + H+ + dCMP <-> ADP + dCDP  (cytosol)
   Genes: 1221537_._3_._peg_._983

4. NADPH:oxidized-thioredoxin oxidoreductase, EC 1.6.4.5, 1.8.1.9
   NADPH + H+ + trdox <-> NADP + trdrd  (cytosol)
   Genes: 1221537_._3_._peg_._720 or 1221537_._3_._peg_._84

5. 2'-Deoxyuridine 5'-diphosphate:oxidized-thioredoxin 2'-oxidoreductase, EC 1.17.4.1
   UDP + trdrd -> H2O + dUDP + trdox  (cytosol)
   Genes: 1221537_._3_._peg_._115 and 1221537_._3_._peg_._1196 and 1221537_._3_._peg_._1197

6. ATP:dUMP phosphotransferase, EC 2.7.4.4, 2.7.4.9
   ATP + H+ + dUMP <-> ADP + dUDP  (cytosol)
   Genes: 1221537_._3_._peg_._573

7. Cytosine aminohydrolase, EC 3.5.4.1
   H2O + H+ + Cytosine -> NH3 + Uracil  (cytosol)
   Genes: 1221537_._3_._peg_._855

8. uracil hydro-lyase (adding D-ribose 5-phosphate;pseudouridine-5'-phosphate-forming), EC 3.2.-.-, 4.2.1.70
   Uracil + ribose-5-phosphate -> H2O + Pseudouridine 5'-phosphate  (cytosol)
   Genes: (1221537_._3_._peg_._271 or 1221537_._3_._peg_._642) and 1221537_._3_._peg_._988

9. UMP:diphosphate phospho-alpha-D-ribosyltransferase, EC 2.4.2.9
   Uracil + PRPP -> PPi + H+ + UMP  (cytosol)
   Genes: 1221537_._3_._peg_._272 and 1221537_._3_._peg_._283

10. GTP:uridine 5'-phosphotransferase, EC 2.7.1.48
   GTP + Uridine <-> GDP + H+ + UMP  (cytosol)
   Genes: 1221537_._3_._peg_._550

11. ATP:UMP phosphotransferase, EC 2.7.4.14, 2.7.4.22, 2.7.4.4
   ATP + H+ + UMP <-> ADP + UDP  (cytosol)
   Genes: 1221537_._3_._peg_._462 or 1221537_._3_._peg_._573

12. ATP:uridine 5'-phosphotransferase, EC 2.7.1.48
   ATP + Uridine <-> ADP + H+ + UMP  (cytosol)
   Genes: 1221537_._3_._peg_._550

13. ITP:uridine 5'-phosphotransferase, EC 2.7.1.48
   ITP + Uridine <-> H+ + IDP + UMP  (cytosol)
   Genes: 1221537_._3_._peg_._550

14. ITP:cytidine 5'-phosphotransferase, EC 2.7.1.48
   ITP + Cytidine <-> CMP + H+ + IDP  (cytosol)
   Genes: 1221537_._3_._peg_._983

15. dCMP aminohydrolase, EC 3.5.4.12
   H2O + H+ + dCMP -> NH3 + dUMP  (cytosol)
   Genes: 1221537_._3_._peg_._927

16. ATP:deoxyuridine 5'-phosphotransferase, EC 2.7.1.21
   ATP + Deoxyuridine <-> ADP + H+ + dUMP  (cytosol)
   Genes: 1221537_._3_._peg_._278

17. 5,10-Methylenetetrahydrofolate:dUMP C-methyltransferase, EC 2.1.1.45
   5-10-Methylenetetrahydrofolate + dUMP -> dTMP + Dihydrofolate  (cytosol)
   Genes: 1221537_._3_._peg_._20

18. ATP:thymidine 5'-phosphotransferase, EC 2.7.1.21
   ATP + Thymidine <-> ADP + H+ + dTMP  (cytosol)
   Genes: 1221537_._3_._peg_._278

19. ATP:dTMP phosphotransferase, EC 2.7.4.12, 2.7.4.13, 2.7.4.9
   ATP + H+ + dTMP <-> ADP + dTDP  (cytosol)
   Genes: 1221537_._3_._peg_._1187

20. 5,10-methylenetetrahydrofolate,NADPH:dUMP C-methyltransferase, EC 2.1.1.148
   FAD + H+ + Tetrahydrofolate + dTMP -> 5-10-Methylenetetrahydrofolate + dUMP + FADH2  (cytosol)

21. dCTP aminohydrolase (dUMP-forming), EC 3.5.4.30
   PPi + NH3 + H+ + dUMP -> 2 H2O + dCTP  (cytosol)

22. (S)-Dihydroorotate amidohydrolase, EC 3.5.2.3
   H2O + S-Dihydroorotate <-> H+ + N-Carbamoyl-L-aspartate  (cytosol)
   Genes: 1221537_._3_._peg_._1099

23. GTP:cytidine 5'-phosphotransferase, EC 2.7.1.-, 2.7.1.48
   GTP + Cytidine <-> GDP + CMP + H+  (cytosol)
   Genes: 1221537_._3_._peg_._550

24. 2',3'-Cyclic CMP 3'-nucleotidohydrolase, EC 3.1.4.16
   H2O + 2',3'-Cyclic CMP -> H+ + 3'-CMP  (cytosol)
   Genes: 1221537_._3_._peg_._866 or 1221537_._3_._peg_._89

25. 2',3'-Cyclic UMP 3'-nucleotidohydrolase, EC 3.1.4.16
   H2O + 2',3'-Cyclic UMP -> H+ + 3'-UMP  (cytosol)
   Genes: 1221537_._3_._peg_._866 or 1221537_._3_._peg_._89

26. UTP:L-glutamine amido-ligase (ADP-forming), EC 6.3.4.2
   H2O + ATP + L-Glutamine + UTP -> ADP + Phosphate + L-Glutamate + CTP + 2 H+  (cytosol)
   Genes: 1221537_._3_._peg_._1123 or 1221537_._3_._peg_._871

27. UTP:ammonia ligase(ADP-forming), EC 6.3.4.2
   ATP + NH3 + UTP <-> ADP + Phosphate + CTP + 2 H+  (cytosol)
   Genes: 1221537_._3_._peg_._1123 or 1221537_._3_._peg_._871

28. 5-Methylcytosine aminohydrolase, EC 3.5.4.1
   H2O + H+ + 5-Methylcytosine -> NH3 + Thymine  (cytosol)
   Genes: 1221537_._3_._peg_._855

29. hydrogen-carbonate:L-glutamine amido-ligase (ADP-forming, carbamate-phosphorylating), EC 6.3.5.5
   H2O + 2 ATP + L-Glutamine + H2CO3 -> 2 ADP + Phosphate + L-Glutamate + 2 H+ + Carbamoylphosphate  (cytosol)
   Genes: (1221537_._3_._peg_._273 or 1221537_._3_._peg_._778) and 1221537_._3_._peg_._779

30. Carbamoyl-phosphate:L-aspartate carbamoyltransferase, EC 2.1.3.2
   L-Aspartate + Carbamoylphosphate -> Phosphate + H+ + N-Carbamoyl-L-aspartate  (cytosol)
   Genes: 1221537_._3_._peg_._1100

31. ATP:cytidine 5'-phosphotransferase, EC 2.7.1.-, 2.7.1.213, 2.7.1.48
   ATP + Cytidine <-> ADP + CMP + H+  (cytosol)
   Genes: 1221537_._3_._peg_._550

32. UTP:cytidine 5'-phosphotransferase, EC 2.7.1.48
   UTP + Cytidine <-> UDP + CMP + H+  (cytosol)
   Genes: 1221537_._3_._peg_._550

33. Deoxycytidine aminohydrolase, EC 3.5.4.14, 3.5.4.5
   H2O + H+ + Deoxycytidine -> NH3 + Deoxyuridine  (cytosol)
   Genes: 1221537_._3_._peg_._567

34. (S)-dihydroorotate:fumarate oxidoreductase, EC 1.3.3.1, 1.3.98.1
   O2 + S-Dihydroorotate -> H2O2 + Orotate  (cytosol)
   Genes: 1221537_._3_._peg_._1101

35. Orotidine-5'-phosphate:diphosphate phospho-alpha-D-ribosyl-transferase, EC 2.4.2.10
   PRPP + Orotate -> PPi + H+ + Orotidylic acid  (cytosol)
   Genes: 1221537_._3_._peg_._388

36. orotidine-5'-phosphate carboxy-lyase (UMP-forming), EC 4.1.1.23
   H+ + Orotidylic acid -> CO2 + UMP  (cytosol)
   Genes: 1221537_._3_._peg_._387

37. Cytidine aminohydrolase, EC 3.5.4.5
   H2O + H+ + Cytidine -> NH3 + Uridine  (cytosol)
   Genes: 1221537_._3_._peg_._567

38. dUTP nucleotidohydrolase, EC 3.6.1.19, 3.6.1.23
   H2O + dUTP -> PPi + 2 H+ + dUMP  (cytosol)
   Genes: 1221537_._3_._peg_._1213

Subsystem: Pyrimidine metabolism